One subsystem of KBase model GCF_000970045.1, a genome-scale metabolic model of Methanosarcina sp. MTP4: 10 reactions.
The model file names no subsystems; reactions are grouped by the subsystem or pathway that their identifiers have in BiGG, VMH, KEGG or MetaCyc, so a group may be only a fragment of its pathway.

- ATP + heptosyl-heptosyl-kdo2-lipidA -> ADP + 4 H+ + phospho-heptosyl-heptosyl-kdo2-lipidA in the cytosol. LPS heptose kinase I (LPS core synthesis), no gene assigned.
- ADP-L-glycero-D-manno-heptose + phospho-heptosyl-heptosyl-kdo2-lipidA -> ADP + heptosyl-phospho-heptosyl-heptosyl-kdo2-lipidA in the cytosol. heptosyltransferase III (LPS core synthesis), no gene assigned.
- ATP + heptosyl-phospho-heptosyl-heptosyl-kdo2-lipidA -> ADP + H+ + phospho-heptosyl-phospho-heptosyl-heptosyl-kdo2-lipidA in the cytosol. LPS heptose kinase II (LPS core synthesis), no gene assigned.
- CMP-KDO + phospho-heptosyl-phospho-heptosyl-heptosyl-kdo2-lipidA -> CMP + H+ + kdo-phospho-heptosyl-phospho-heptosyl-heptosyl-kdo2-lipidA in the cytosol. 3-deoxy-D-manno-octulosonic acid transferase III (LPS core biosynthesis), no gene assigned.
- 4 H+ + dTDP-rhamnose + kdo-phospho-heptosyl-phospho-heptosyl-heptosyl-kdo2-lipidA -> dTDP + inner core oligosaccharide lipid A in the cytosol. rhamnosyltransferase I (LPS core biosynthesis), no gene assigned.
- UDP-glucose + inner core oligosaccharide lipid A -> UDP + 4 H+ + glucosyl-inner core oligosaccharide lipid A in the cytosol. glucosyltransferase I (LPS core synthesis), no gene assigned.
- UDP-glucose + glucosyl-inner core oligosaccharide lipid A -> UDP + galactosyl-glucosyl-inner core oligosaccharide lipid A in the cytosol. galactosyltransferase I (LPS core synthesis), no gene assigned.
- UDP-glucose + galactosyl-glucosyl-inner core oligosaccharide lipid A -> UDP + glucosyl-galactosyl-glucosyl-inner core oligosaccharide lipid A in the cytosol. glucosyltransferase II (LPS core synthesis), no gene assigned.
- UDP-glucose + glucosyl-galactosyl-glucosyl-inner core oligosaccharide lipid A -> UDP + glucosyl-glucosyl-galactosyl-glucosyl-inner core oligosaccharide lipid A in the cytosol. glucosyltransferase III (LPS core synthesis), no gene assigned.
- ADP-L-glycero-D-manno-heptose + glucosyl-glucosyl-galactosyl-glucosyl-inner core oligosaccharide lipid A -> ADP + core oligosaccharide lipid A in the cytosol. heptosyltransferase IV (LPS core synthesis), no gene assigned.

Subsystem: Lipopolysaccharide Biosynthesis / Recycling